One subsystem of blankName (bioengtaltech/eciYali5-GEM), a genome-scale metabolic model of Yarrowia lipolytica CLIB122: 9 reactions.

reaction | equation | compartment | EC | gene rule | PMID
diglyceride transport, ER membrane-Golgi membrane | diglyceride [endoplasmic reticulum membrane] => diglyceride [Golgi membrane] | several | - | - | -
phosphatidate transport, ER membrane-Golgi membrane | phosphatidate [endoplasmic reticulum membrane] => phosphatidate [Golgi membrane] | several | - | - | -
phosphatidate transport, ER membrane-Golgi membrane (reversible) | phosphatidate [Golgi membrane] => phosphatidate [endoplasmic reticulum membrane] | several | - | - | -
1-phosphatidyl-1D-myo-inositol transport, ER membrane-Golgi membrane | 1-phosphatidyl-1D-myo-inositol [endoplasmic reticulum membrane] => 1-phosphatidyl-1D-myo-inositol [Golgi membrane] | several | - | - | -
1-phosphatidyl-1D-myo-inositol transport, ER membrane-Golgi membrane (reversible) | 1-phosphatidyl-1D-myo-inositol [Golgi membrane] => 1-phosphatidyl-1D-myo-inositol [endoplasmic reticulum membrane] | several | - | - | -
phosphatidyl-L-serine transport, ER membrane-Golgi membrane | phosphatidyl-L-serine [endoplasmic reticulum membrane] => phosphatidyl-L-serine [Golgi membrane] | several | - | - | -
phosphatidyl-L-serine transport, ER membrane-Golgi membrane (reversible) | phosphatidyl-L-serine [Golgi membrane] => phosphatidyl-L-serine [endoplasmic reticulum membrane] | several | - | - | -
phosphatidylethanolamine transport, Golgi membrane-ER membrane | phosphatidylethanolamine [Golgi membrane] => phosphatidylethanolamine [endoplasmic reticulum membrane] | several | - | - | -
phosphatidylethanolamine transport, Golgi membrane-ER membrane (reversible) | phosphatidylethanolamine [endoplasmic reticulum membrane] => phosphatidylethanolamine [Golgi membrane] | several | - | - | -

Subsystem: Transport, ER membrane to Golgi membrane